Pyrimidine catabolism in Escherichia coli P0304816 9
Subsystem of AGORA2 Escherichia coli P0304816 9, a genome-scale metabolic model of Escherichia coli P0304816 9, version 2.01. It holds 12 reactions and 7 genes.

reaction | equation | compartment | EC | gene rule | PMID
Cytosine Deaminase | cytosine + H2O + H+ => Ammonium + uracil | cytosol | 3.5.4.1 | ECP03048169_RS01865 | -
Pyrimidine-Nucleoside Phosphorylase (Uracil) | phosphate + Uridine <=> alpha-D-Ribose 1-phosphate + uracil | cytosol | 2.4.2.2, 2.4.2.3 | ECP03048169_RS21060 | -
DUTP Diphosphatase | dUTP + H2O => dUMP + H+ + Diphosphate | cytosol | 3.6.1.-, 3.6.1.23, 3.6.1.9 | ECP03048169_RS20025 | -
5-Nucleotidase (dUMP) | dUMP + H2O => Deoxyuridine + phosphate | cytosol | 3.1.3.5, 3.1.3.89 | ECP03048169_RS02575 or ECP03048169_RS14700 | -
5-Methylcytosine aminohydrolase | 5-Methylcytosine + H2O + H+ => Ammonium + Thymine | cytosol | 3.5.4.1 | ECP03048169_RS01865 | -
Thymidine Phosphorylase | phosphate + Thymidine <=> 2-Deoxy-D-ribose 1-phosphate + Thymine | cytosol | 2.4.2.2, 2.4.2.4 | ECP03048169_RS24340 | -
5-Nucleotidase (UMP) | H2O + UMP => phosphate + Uridine | cytosol | 3.1.3.5 | ECP03048169_RS02575 | -
5-Nucleotidase (dCMP) | dCMP + H2O => Deoxycytidine + phosphate | cytosol | 3.1.3.5, 3.1.3.89 | ECP03048169_RS02575 | -
Deoxycytidine Deaminase | Deoxycytidine + H2O + H+ => Deoxyuridine + Ammonium | cytosol | 3.5.4.5 | ECP03048169_RS11855 | -
5-Nucleotidase (CMP) | CMP + H2O => Cytidine + phosphate | cytosol | 3.1.3.5, 3.1.3.91 | ECP03048169_RS02575 | -
Cytidine Deaminase | Cytidine + H2O + H+ => Ammonium + Uridine | cytosol | 3.5.4.5 | ECP03048169_RS11855 | -
5-Nucleotidase (dTMP) | dTMP + H2O => phosphate + Thymidine | cytosol | 3.1.3.35, 3.1.3.5, 3.1.3.89 | ECP03048169_RS02575 | -

Genes: ECP03048169_RS01865, ECP03048169_RS11855, ECP03048169_RS20025, ECP03048169_RS02575, ECP03048169_RS14700, ECP03048169_RS21060, ECP03048169_RS24340